One subsystem of ecModel_batch (SysBioChalmers/EnzymeConstrained_humanModels), a genome-scale metabolic model of Homo sapiens: 320 reactions and 28 genes (part 1 of 3).

1. HMR_6447
   13-carboxy-gamma-tocotrienol + ATP + CoA + 2 H2O + NAD+ → 11-carboxy-gamma-tocotrienol + AMP + 2 H+ + NADH + PPi + propanoyl-CoA  (mitochondria)

2. (arm)
   11-carboxy-gamma-tocotrienol + ATP + CoA + 2 H2O + NAD+ + O2 → pmet_HMR_6448  (mitochondria)
   Genes: ACAA1 or HSD17B10 or HADHA or ACOX3 or ACOT7 or ACOT8 or DECR1 or ACOT2 or ECHS1 or SLC27A1 or HSD17B4 or HADHB or HADH or SLC27A3 or AASDH or ACOX1 or ACSF2 or SLC27A4 or ACAA2 or ECI1 or ACSF3 or ACOT1 or ECI2 or AMACR or DECR2

3. (No1)
   1.8769e-05 prot_P09110 [extracellular] + pmet_HMR_6448 [mitochondria] → 9-carboxy-gamma-tocotrienol [mitochondria] + acetyl-CoA [mitochondria] + AMP [mitochondria] + 2 H+ [mitochondria] + H2O2 [mitochondria] + NADH [mitochondria] + PPi [mitochondria]
   Genes: ACAA1

4. (arm)
   9-carboxy-gamma-tocotrienol + ATP + CoA + 2 H2O + NAD+ → pmet_HMR_6450  (mitochondria)
   Genes: ACAA1 or HSD17B10 or HADHA or ACOX3 or ACOT7 or ACOT8 or ACOT2 or ECHS1 or SLC27A1 or HSD17B4 or HADHB or HADH or SLC27A3 or AASDH or ACOX1 or ACSF2 or SLC27A4 or ACAA2 or ACSF3 or ACOT1 or AMACR

5. (No1)
   1.8769e-05 prot_P09110 [extracellular] + pmet_HMR_6450 [mitochondria] → 7-carboxy-gamma-tocotrienol [mitochondria] + AMP [mitochondria] + 2 H+ [mitochondria] + NADH [mitochondria] + PPi [mitochondria] + propanoyl-CoA [mitochondria]
   Genes: ACAA1

6. (arm)
   7-carboxy-gamma-tocotrienol + ATP + CoA + 2 H2O + O2 → pmet_HMR_6451  (mitochondria)
   Genes: ACAA1 or HSD17B10 or HADHA or ACOX3 or ACOT7 or ACOT8 or DECR1 or ACOT2 or ECHS1 or SLC27A1 or HSD17B4 or HADHB or HADH or SLC27A3 or AASDH or ACOX1 or ACSF2 or SLC27A4 or ACAA2 or ECI1 or ACSF3 or ACOT1 or ECI2 or AMACR or DECR2

7. (No1)
   1.8769e-05 prot_P09110 [extracellular] + pmet_HMR_6451 [mitochondria] → 5-carboxy-gamma-chromanol [mitochondria] + acetyl-CoA [mitochondria] + AMP [mitochondria] + H+ [mitochondria] + H2O2 [mitochondria] + PPi [mitochondria]
   Genes: ACAA1

8. (arm)
   5-carboxy-gamma-chromanol + ATP + CoA + 2 H2O + NAD+ + O2 → pmet_HMR_6453  (mitochondria)
   Genes: ACAA1 or HSD17B10 or HADHA or ACOX3 or ACOT7 or ACOT8 or ACOT2 or ECHS1 or SLC27A1 or HSD17B4 or HADHB or HADH or SLC27A3 or AASDH or ACOX1 or ACSF2 or SLC27A4 or ACAA2 or ACSF3 or ACOT1 or AMACR

9. (No1)
   1.8769e-05 prot_P09110 [extracellular] + pmet_HMR_6453 [mitochondria] → AMP [mitochondria] + gamma-carboxyethyl-hydroxychroman [mitochondria] + 2 H+ [mitochondria] + H2O2 [mitochondria] + NADH [mitochondria] + PPi [mitochondria] + propanoyl-CoA [mitochondria]
   Genes: ACAA1

10. (No2)
   1.5288e-07 prot_Q99714 [extracellular] + pmet_HMR_6453 [mitochondria] → AMP [mitochondria] + gamma-carboxyethyl-hydroxychroman [mitochondria] + 2 H+ [mitochondria] + H2O2 [mitochondria] + NADH [mitochondria] + PPi [mitochondria] + propanoyl-CoA [mitochondria]
   Genes: HSD17B10

11. (No3)
   2.3837e-06 prot_P40939 [extracellular] + pmet_HMR_6453 [mitochondria] → AMP [mitochondria] + gamma-carboxyethyl-hydroxychroman [mitochondria] + 2 H+ [mitochondria] + H2O2 [mitochondria] + NADH [mitochondria] + PPi [mitochondria] + propanoyl-CoA [mitochondria]
   Genes: HADHA

12. (No4)
   12.8601 prot_O15254 [extracellular] + pmet_HMR_6453 [mitochondria] → AMP [mitochondria] + gamma-carboxyethyl-hydroxychroman [mitochondria] + 2 H+ [mitochondria] + H2O2 [mitochondria] + NADH [mitochondria] + PPi [mitochondria] + propanoyl-CoA [mitochondria]
   Genes: ACOX3

13. (No5)
   8.4175e-07 prot_O00154 [extracellular] + pmet_HMR_6453 [mitochondria] → AMP [mitochondria] + gamma-carboxyethyl-hydroxychroman [mitochondria] + 2 H+ [mitochondria] + H2O2 [mitochondria] + NADH [mitochondria] + PPi [mitochondria] + propanoyl-CoA [mitochondria]
   Genes: ACOT7

14. (No6)
   1.5964e-07 prot_O14734 [extracellular] + pmet_HMR_6453 [mitochondria] → AMP [mitochondria] + gamma-carboxyethyl-hydroxychroman [mitochondria] + 2 H+ [mitochondria] + H2O2 [mitochondria] + NADH [mitochondria] + PPi [mitochondria] + propanoyl-CoA [mitochondria]
   Genes: ACOT8

15. (No7)
   8.4175e-07 prot_P49753 [extracellular] + pmet_HMR_6453 [mitochondria] → AMP [mitochondria] + gamma-carboxyethyl-hydroxychroman [mitochondria] + 2 H+ [mitochondria] + H2O2 [mitochondria] + NADH [mitochondria] + PPi [mitochondria] + propanoyl-CoA [mitochondria]
   Genes: ACOT2

16. (No8)
   4.9017e-08 prot_P30084 [extracellular] + pmet_HMR_6453 [mitochondria] → AMP [mitochondria] + gamma-carboxyethyl-hydroxychroman [mitochondria] + 2 H+ [mitochondria] + H2O2 [mitochondria] + NADH [mitochondria] + PPi [mitochondria] + propanoyl-CoA [mitochondria]
   Genes: ECHS1

17. (No9)
   4.6296e-05 prot_Q6PCB7 [extracellular] + pmet_HMR_6453 [mitochondria] → AMP [mitochondria] + gamma-carboxyethyl-hydroxychroman [mitochondria] + 2 H+ [mitochondria] + H2O2 [mitochondria] + NADH [mitochondria] + PPi [mitochondria] + propanoyl-CoA [mitochondria]
   Genes: SLC27A1

18. (No10)
   1.4172e-06 prot_P51659 [extracellular] + pmet_HMR_6453 [mitochondria] → AMP [mitochondria] + gamma-carboxyethyl-hydroxychroman [mitochondria] + 2 H+ [mitochondria] + H2O2 [mitochondria] + NADH [mitochondria] + PPi [mitochondria] + propanoyl-CoA [mitochondria]
   Genes: HSD17B4

19. (No11)
   1.8769e-05 prot_P55084 [extracellular] + pmet_HMR_6453 [mitochondria] → AMP [mitochondria] + gamma-carboxyethyl-hydroxychroman [mitochondria] + 2 H+ [mitochondria] + H2O2 [mitochondria] + NADH [mitochondria] + PPi [mitochondria] + propanoyl-CoA [mitochondria]
   Genes: HADHB

20. (No12)
   1.5288e-07 prot_Q16836 [extracellular] + pmet_HMR_6453 [mitochondria] → AMP [mitochondria] + gamma-carboxyethyl-hydroxychroman [mitochondria] + 2 H+ [mitochondria] + H2O2 [mitochondria] + NADH [mitochondria] + PPi [mitochondria] + propanoyl-CoA [mitochondria]
   Genes: HADH

21. (No13)
   4.6296e-05 prot_Q5K4L6 [extracellular] + pmet_HMR_6453 [mitochondria] → AMP [mitochondria] + gamma-carboxyethyl-hydroxychroman [mitochondria] + 2 H+ [mitochondria] + H2O2 [mitochondria] + NADH [mitochondria] + PPi [mitochondria] + propanoyl-CoA [mitochondria]
   Genes: SLC27A3

22. (No14)
   4.6296e-05 prot_Q4L235 [extracellular] + pmet_HMR_6453 [mitochondria] → AMP [mitochondria] + gamma-carboxyethyl-hydroxychroman [mitochondria] + 2 H+ [mitochondria] + H2O2 [mitochondria] + NADH [mitochondria] + PPi [mitochondria] + propanoyl-CoA [mitochondria]
   Genes: AASDH

23. (No15)
   12.8601 prot_Q15067 [extracellular] + pmet_HMR_6453 [mitochondria] → AMP [mitochondria] + gamma-carboxyethyl-hydroxychroman [mitochondria] + 2 H+ [mitochondria] + H2O2 [mitochondria] + NADH [mitochondria] + PPi [mitochondria] + propanoyl-CoA [mitochondria]
   Genes: ACOX1

24. (No16)
   4.6296e-05 prot_Q96CM8 [extracellular] + pmet_HMR_6453 [mitochondria] → AMP [mitochondria] + gamma-carboxyethyl-hydroxychroman [mitochondria] + 2 H+ [mitochondria] + H2O2 [mitochondria] + NADH [mitochondria] + PPi [mitochondria] + propanoyl-CoA [mitochondria]
   Genes: ACSF2

25. (No17)
   4.6296e-05 prot_Q6P1M0 [extracellular] + pmet_HMR_6453 [mitochondria] → AMP [mitochondria] + gamma-carboxyethyl-hydroxychroman [mitochondria] + 2 H+ [mitochondria] + H2O2 [mitochondria] + NADH [mitochondria] + PPi [mitochondria] + propanoyl-CoA [mitochondria]
   Genes: SLC27A4

26. (No18)
   1.8769e-05 prot_P42765 [extracellular] + pmet_HMR_6453 [mitochondria] → AMP [mitochondria] + gamma-carboxyethyl-hydroxychroman [mitochondria] + 2 H+ [mitochondria] + H2O2 [mitochondria] + NADH [mitochondria] + PPi [mitochondria] + propanoyl-CoA [mitochondria]
   Genes: ACAA2

27. (No19)
   4.6296e-05 prot_Q4G176 [extracellular] + pmet_HMR_6453 [mitochondria] → AMP [mitochondria] + gamma-carboxyethyl-hydroxychroman [mitochondria] + 2 H+ [mitochondria] + H2O2 [mitochondria] + NADH [mitochondria] + PPi [mitochondria] + propanoyl-CoA [mitochondria]
   Genes: ACSF3

28. (No20)
   8.4175e-07 prot_Q86TX2 [extracellular] + pmet_HMR_6453 [mitochondria] → AMP [mitochondria] + gamma-carboxyethyl-hydroxychroman [mitochondria] + 2 H+ [mitochondria] + H2O2 [mitochondria] + NADH [mitochondria] + PPi [mitochondria] + propanoyl-CoA [mitochondria]
   Genes: ACOT1

29. (No21)
   4.5612e-06 prot_Q9UHK6 [extracellular] + pmet_HMR_6453 [mitochondria] → AMP [mitochondria] + gamma-carboxyethyl-hydroxychroman [mitochondria] + 2 H+ [mitochondria] + H2O2 [mitochondria] + NADH [mitochondria] + PPi [mitochondria] + propanoyl-CoA [mitochondria]
   Genes: AMACR

30. (No2)
   1.5288e-07 prot_Q99714 [extracellular] + pmet_HMR_6451 [mitochondria] → 5-carboxy-gamma-chromanol [mitochondria] + acetyl-CoA [mitochondria] + AMP [mitochondria] + H+ [mitochondria] + H2O2 [mitochondria] + PPi [mitochondria]
   Genes: HSD17B10

31. (No3)
   2.3837e-06 prot_P40939 [extracellular] + pmet_HMR_6451 [mitochondria] → 5-carboxy-gamma-chromanol [mitochondria] + acetyl-CoA [mitochondria] + AMP [mitochondria] + H+ [mitochondria] + H2O2 [mitochondria] + PPi [mitochondria]
   Genes: HADHA

32. (No4)
   12.8601 prot_O15254 [extracellular] + pmet_HMR_6451 [mitochondria] → 5-carboxy-gamma-chromanol [mitochondria] + acetyl-CoA [mitochondria] + AMP [mitochondria] + H+ [mitochondria] + H2O2 [mitochondria] + PPi [mitochondria]
   Genes: ACOX3

33. (No5)
   8.4175e-07 prot_O00154 [extracellular] + pmet_HMR_6451 [mitochondria] → 5-carboxy-gamma-chromanol [mitochondria] + acetyl-CoA [mitochondria] + AMP [mitochondria] + H+ [mitochondria] + H2O2 [mitochondria] + PPi [mitochondria]
   Genes: ACOT7

34. (No6)
   1.5964e-07 prot_O14734 [extracellular] + pmet_HMR_6451 [mitochondria] → 5-carboxy-gamma-chromanol [mitochondria] + acetyl-CoA [mitochondria] + AMP [mitochondria] + H+ [mitochondria] + H2O2 [mitochondria] + PPi [mitochondria]
   Genes: ACOT8

35. (No7)
   6.4094e-05 prot_Q16698 [extracellular] + pmet_HMR_6451 [mitochondria] → 5-carboxy-gamma-chromanol [mitochondria] + acetyl-CoA [mitochondria] + AMP [mitochondria] + H+ [mitochondria] + H2O2 [mitochondria] + PPi [mitochondria]
   Genes: DECR1

36. (No8)
   8.4175e-07 prot_P49753 [extracellular] + pmet_HMR_6451 [mitochondria] → 5-carboxy-gamma-chromanol [mitochondria] + acetyl-CoA [mitochondria] + AMP [mitochondria] + H+ [mitochondria] + H2O2 [mitochondria] + PPi [mitochondria]
   Genes: ACOT2

37. (No9)
   4.9017e-08 prot_P30084 [extracellular] + pmet_HMR_6451 [mitochondria] → 5-carboxy-gamma-chromanol [mitochondria] + acetyl-CoA [mitochondria] + AMP [mitochondria] + H+ [mitochondria] + H2O2 [mitochondria] + PPi [mitochondria]
   Genes: ECHS1

38. (No10)
   4.6296e-05 prot_Q6PCB7 [extracellular] + pmet_HMR_6451 [mitochondria] → 5-carboxy-gamma-chromanol [mitochondria] + acetyl-CoA [mitochondria] + AMP [mitochondria] + H+ [mitochondria] + H2O2 [mitochondria] + PPi [mitochondria]
   Genes: SLC27A1

39. (No11)
   3.858e-09 prot_P51659 [extracellular] + pmet_HMR_6451 [mitochondria] → 5-carboxy-gamma-chromanol [mitochondria] + acetyl-CoA [mitochondria] + AMP [mitochondria] + H+ [mitochondria] + H2O2 [mitochondria] + PPi [mitochondria]
   Genes: HSD17B4

40. (No12)
   1.8769e-05 prot_P55084 [extracellular] + pmet_HMR_6451 [mitochondria] → 5-carboxy-gamma-chromanol [mitochondria] + acetyl-CoA [mitochondria] + AMP [mitochondria] + H+ [mitochondria] + H2O2 [mitochondria] + PPi [mitochondria]
   Genes: HADHB

41. (No13)
   1.5288e-07 prot_Q16836 [extracellular] + pmet_HMR_6451 [mitochondria] → 5-carboxy-gamma-chromanol [mitochondria] + acetyl-CoA [mitochondria] + AMP [mitochondria] + H+ [mitochondria] + H2O2 [mitochondria] + PPi [mitochondria]
   Genes: HADH

42. (No14)
   4.6296e-05 prot_Q5K4L6 [extracellular] + pmet_HMR_6451 [mitochondria] → 5-carboxy-gamma-chromanol [mitochondria] + acetyl-CoA [mitochondria] + AMP [mitochondria] + H+ [mitochondria] + H2O2 [mitochondria] + PPi [mitochondria]
   Genes: SLC27A3

43. (No15)
   4.6296e-05 prot_Q4L235 [extracellular] + pmet_HMR_6451 [mitochondria] → 5-carboxy-gamma-chromanol [mitochondria] + acetyl-CoA [mitochondria] + AMP [mitochondria] + H+ [mitochondria] + H2O2 [mitochondria] + PPi [mitochondria]
   Genes: AASDH

44. (No16)
   12.8601 prot_Q15067 [extracellular] + pmet_HMR_6451 [mitochondria] → 5-carboxy-gamma-chromanol [mitochondria] + acetyl-CoA [mitochondria] + AMP [mitochondria] + H+ [mitochondria] + H2O2 [mitochondria] + PPi [mitochondria]
   Genes: ACOX1

45. (No17)
   4.6296e-05 prot_Q96CM8 [extracellular] + pmet_HMR_6451 [mitochondria] → 5-carboxy-gamma-chromanol [mitochondria] + acetyl-CoA [mitochondria] + AMP [mitochondria] + H+ [mitochondria] + H2O2 [mitochondria] + PPi [mitochondria]
   Genes: ACSF2

46. (No18)
   4.6296e-05 prot_Q6P1M0 [extracellular] + pmet_HMR_6451 [mitochondria] → 5-carboxy-gamma-chromanol [mitochondria] + acetyl-CoA [mitochondria] + AMP [mitochondria] + H+ [mitochondria] + H2O2 [mitochondria] + PPi [mitochondria]
   Genes: SLC27A4

47. (No19)
   1.8769e-05 prot_P42765 [extracellular] + pmet_HMR_6451 [mitochondria] → 5-carboxy-gamma-chromanol [mitochondria] + acetyl-CoA [mitochondria] + AMP [mitochondria] + H+ [mitochondria] + H2O2 [mitochondria] + PPi [mitochondria]
   Genes: ACAA2

48. (No20)
   1.0175e-05 prot_P42126 [extracellular] + pmet_HMR_6451 [mitochondria] → 5-carboxy-gamma-chromanol [mitochondria] + acetyl-CoA [mitochondria] + AMP [mitochondria] + H+ [mitochondria] + H2O2 [mitochondria] + PPi [mitochondria]
   Genes: ECI1

49. (No21)
   4.6296e-05 prot_Q4G176 [extracellular] + pmet_HMR_6451 [mitochondria] → 5-carboxy-gamma-chromanol [mitochondria] + acetyl-CoA [mitochondria] + AMP [mitochondria] + H+ [mitochondria] + H2O2 [mitochondria] + PPi [mitochondria]
   Genes: ACSF3

50. (No22)
   8.4175e-07 prot_Q86TX2 [extracellular] + pmet_HMR_6451 [mitochondria] → 5-carboxy-gamma-chromanol [mitochondria] + acetyl-CoA [mitochondria] + AMP [mitochondria] + H+ [mitochondria] + H2O2 [mitochondria] + PPi [mitochondria]
   Genes: ACOT1

51. (No23)
   1.0175e-05 prot_O75521 [extracellular] + pmet_HMR_6451 [mitochondria] → 5-carboxy-gamma-chromanol [mitochondria] + acetyl-CoA [mitochondria] + AMP [mitochondria] + H+ [mitochondria] + H2O2 [mitochondria] + PPi [mitochondria]
   Genes: ECI2

52. (No24)
   4.5612e-06 prot_Q9UHK6 [extracellular] + pmet_HMR_6451 [mitochondria] → 5-carboxy-gamma-chromanol [mitochondria] + acetyl-CoA [mitochondria] + AMP [mitochondria] + H+ [mitochondria] + H2O2 [mitochondria] + PPi [mitochondria]
   Genes: AMACR

53. (No25)
   6.4094e-05 prot_Q9NUI1 [extracellular] + pmet_HMR_6451 [mitochondria] → 5-carboxy-gamma-chromanol [mitochondria] + acetyl-CoA [mitochondria] + AMP [mitochondria] + H+ [mitochondria] + H2O2 [mitochondria] + PPi [mitochondria]
   Genes: DECR2

54. (No2)
   1.5288e-07 prot_Q99714 [extracellular] + pmet_HMR_6450 [mitochondria] → 7-carboxy-gamma-tocotrienol [mitochondria] + AMP [mitochondria] + 2 H+ [mitochondria] + NADH [mitochondria] + PPi [mitochondria] + propanoyl-CoA [mitochondria]
   Genes: HSD17B10

55. (No3)
   2.3837e-06 prot_P40939 [extracellular] + pmet_HMR_6450 [mitochondria] → 7-carboxy-gamma-tocotrienol [mitochondria] + AMP [mitochondria] + 2 H+ [mitochondria] + NADH [mitochondria] + PPi [mitochondria] + propanoyl-CoA [mitochondria]
   Genes: HADHA

56. (No4)
   12.8601 prot_O15254 [extracellular] + pmet_HMR_6450 [mitochondria] → 7-carboxy-gamma-tocotrienol [mitochondria] + AMP [mitochondria] + 2 H+ [mitochondria] + NADH [mitochondria] + PPi [mitochondria] + propanoyl-CoA [mitochondria]
   Genes: ACOX3

57. (No5)
   8.4175e-07 prot_O00154 [extracellular] + pmet_HMR_6450 [mitochondria] → 7-carboxy-gamma-tocotrienol [mitochondria] + AMP [mitochondria] + 2 H+ [mitochondria] + NADH [mitochondria] + PPi [mitochondria] + propanoyl-CoA [mitochondria]
   Genes: ACOT7

58. (No6)
   1.5964e-07 prot_O14734 [extracellular] + pmet_HMR_6450 [mitochondria] → 7-carboxy-gamma-tocotrienol [mitochondria] + AMP [mitochondria] + 2 H+ [mitochondria] + NADH [mitochondria] + PPi [mitochondria] + propanoyl-CoA [mitochondria]
   Genes: ACOT8

59. (No7)
   8.4175e-07 prot_P49753 [extracellular] + pmet_HMR_6450 [mitochondria] → 7-carboxy-gamma-tocotrienol [mitochondria] + AMP [mitochondria] + 2 H+ [mitochondria] + NADH [mitochondria] + PPi [mitochondria] + propanoyl-CoA [mitochondria]
   Genes: ACOT2

60. (No8)
   4.9017e-08 prot_P30084 [extracellular] + pmet_HMR_6450 [mitochondria] → 7-carboxy-gamma-tocotrienol [mitochondria] + AMP [mitochondria] + 2 H+ [mitochondria] + NADH [mitochondria] + PPi [mitochondria] + propanoyl-CoA [mitochondria]
   Genes: ECHS1

61. (No9)
   4.6296e-05 prot_Q6PCB7 [extracellular] + pmet_HMR_6450 [mitochondria] → 7-carboxy-gamma-tocotrienol [mitochondria] + AMP [mitochondria] + 2 H+ [mitochondria] + NADH [mitochondria] + PPi [mitochondria] + propanoyl-CoA [mitochondria]
   Genes: SLC27A1

62. (No10)
   1.4172e-06 prot_P51659 [extracellular] + pmet_HMR_6450 [mitochondria] → 7-carboxy-gamma-tocotrienol [mitochondria] + AMP [mitochondria] + 2 H+ [mitochondria] + NADH [mitochondria] + PPi [mitochondria] + propanoyl-CoA [mitochondria]
   Genes: HSD17B4

63. (No11)
   1.8769e-05 prot_P55084 [extracellular] + pmet_HMR_6450 [mitochondria] → 7-carboxy-gamma-tocotrienol [mitochondria] + AMP [mitochondria] + 2 H+ [mitochondria] + NADH [mitochondria] + PPi [mitochondria] + propanoyl-CoA [mitochondria]
   Genes: HADHB

64. (No12)
   1.5288e-07 prot_Q16836 [extracellular] + pmet_HMR_6450 [mitochondria] → 7-carboxy-gamma-tocotrienol [mitochondria] + AMP [mitochondria] + 2 H+ [mitochondria] + NADH [mitochondria] + PPi [mitochondria] + propanoyl-CoA [mitochondria]
   Genes: HADH

65. (No13)
   4.6296e-05 prot_Q5K4L6 [extracellular] + pmet_HMR_6450 [mitochondria] → 7-carboxy-gamma-tocotrienol [mitochondria] + AMP [mitochondria] + 2 H+ [mitochondria] + NADH [mitochondria] + PPi [mitochondria] + propanoyl-CoA [mitochondria]
   Genes: SLC27A3

66. (No14)
   4.6296e-05 prot_Q4L235 [extracellular] + pmet_HMR_6450 [mitochondria] → 7-carboxy-gamma-tocotrienol [mitochondria] + AMP [mitochondria] + 2 H+ [mitochondria] + NADH [mitochondria] + PPi [mitochondria] + propanoyl-CoA [mitochondria]
   Genes: AASDH

67. (No15)
   12.8601 prot_Q15067 [extracellular] + pmet_HMR_6450 [mitochondria] → 7-carboxy-gamma-tocotrienol [mitochondria] + AMP [mitochondria] + 2 H+ [mitochondria] + NADH [mitochondria] + PPi [mitochondria] + propanoyl-CoA [mitochondria]
   Genes: ACOX1

68. (No16)
   4.6296e-05 prot_Q96CM8 [extracellular] + pmet_HMR_6450 [mitochondria] → 7-carboxy-gamma-tocotrienol [mitochondria] + AMP [mitochondria] + 2 H+ [mitochondria] + NADH [mitochondria] + PPi [mitochondria] + propanoyl-CoA [mitochondria]
   Genes: ACSF2

69. (No17)
   4.6296e-05 prot_Q6P1M0 [extracellular] + pmet_HMR_6450 [mitochondria] → 7-carboxy-gamma-tocotrienol [mitochondria] + AMP [mitochondria] + 2 H+ [mitochondria] + NADH [mitochondria] + PPi [mitochondria] + propanoyl-CoA [mitochondria]
   Genes: SLC27A4

70. (No18)
   1.8769e-05 prot_P42765 [extracellular] + pmet_HMR_6450 [mitochondria] → 7-carboxy-gamma-tocotrienol [mitochondria] + AMP [mitochondria] + 2 H+ [mitochondria] + NADH [mitochondria] + PPi [mitochondria] + propanoyl-CoA [mitochondria]
   Genes: ACAA2

71. (No19)
   4.6296e-05 prot_Q4G176 [extracellular] + pmet_HMR_6450 [mitochondria] → 7-carboxy-gamma-tocotrienol [mitochondria] + AMP [mitochondria] + 2 H+ [mitochondria] + NADH [mitochondria] + PPi [mitochondria] + propanoyl-CoA [mitochondria]
   Genes: ACSF3

72. (No20)
   8.4175e-07 prot_Q86TX2 [extracellular] + pmet_HMR_6450 [mitochondria] → 7-carboxy-gamma-tocotrienol [mitochondria] + AMP [mitochondria] + 2 H+ [mitochondria] + NADH [mitochondria] + PPi [mitochondria] + propanoyl-CoA [mitochondria]
   Genes: ACOT1

73. (No21)
   4.5612e-06 prot_Q9UHK6 [extracellular] + pmet_HMR_6450 [mitochondria] → 7-carboxy-gamma-tocotrienol [mitochondria] + AMP [mitochondria] + 2 H+ [mitochondria] + NADH [mitochondria] + PPi [mitochondria] + propanoyl-CoA [mitochondria]
   Genes: AMACR

74. (No2)
   1.5288e-07 prot_Q99714 [extracellular] + pmet_HMR_6448 [mitochondria] → 9-carboxy-gamma-tocotrienol [mitochondria] + acetyl-CoA [mitochondria] + AMP [mitochondria] + 2 H+ [mitochondria] + H2O2 [mitochondria] + NADH [mitochondria] + PPi [mitochondria]
   Genes: HSD17B10

75. (No3)
   2.3837e-06 prot_P40939 [extracellular] + pmet_HMR_6448 [mitochondria] → 9-carboxy-gamma-tocotrienol [mitochondria] + acetyl-CoA [mitochondria] + AMP [mitochondria] + 2 H+ [mitochondria] + H2O2 [mitochondria] + NADH [mitochondria] + PPi [mitochondria]
   Genes: HADHA

76. (No4)
   12.8601 prot_O15254 [extracellular] + pmet_HMR_6448 [mitochondria] → 9-carboxy-gamma-tocotrienol [mitochondria] + acetyl-CoA [mitochondria] + AMP [mitochondria] + 2 H+ [mitochondria] + H2O2 [mitochondria] + NADH [mitochondria] + PPi [mitochondria]
   Genes: ACOX3

77. (No5)
   8.4175e-07 prot_O00154 [extracellular] + pmet_HMR_6448 [mitochondria] → 9-carboxy-gamma-tocotrienol [mitochondria] + acetyl-CoA [mitochondria] + AMP [mitochondria] + 2 H+ [mitochondria] + H2O2 [mitochondria] + NADH [mitochondria] + PPi [mitochondria]
   Genes: ACOT7

78. (No6)
   1.5964e-07 prot_O14734 [extracellular] + pmet_HMR_6448 [mitochondria] → 9-carboxy-gamma-tocotrienol [mitochondria] + acetyl-CoA [mitochondria] + AMP [mitochondria] + 2 H+ [mitochondria] + H2O2 [mitochondria] + NADH [mitochondria] + PPi [mitochondria]
   Genes: ACOT8

79. (No7)
   6.4094e-05 prot_Q16698 [extracellular] + pmet_HMR_6448 [mitochondria] → 9-carboxy-gamma-tocotrienol [mitochondria] + acetyl-CoA [mitochondria] + AMP [mitochondria] + 2 H+ [mitochondria] + H2O2 [mitochondria] + NADH [mitochondria] + PPi [mitochondria]
   Genes: DECR1

80. (No8)
   8.4175e-07 prot_P49753 [extracellular] + pmet_HMR_6448 [mitochondria] → 9-carboxy-gamma-tocotrienol [mitochondria] + acetyl-CoA [mitochondria] + AMP [mitochondria] + 2 H+ [mitochondria] + H2O2 [mitochondria] + NADH [mitochondria] + PPi [mitochondria]
   Genes: ACOT2

81. (No9)
   4.9017e-08 prot_P30084 [extracellular] + pmet_HMR_6448 [mitochondria] → 9-carboxy-gamma-tocotrienol [mitochondria] + acetyl-CoA [mitochondria] + AMP [mitochondria] + 2 H+ [mitochondria] + H2O2 [mitochondria] + NADH [mitochondria] + PPi [mitochondria]
   Genes: ECHS1

82. (No10)
   4.6296e-05 prot_Q6PCB7 [extracellular] + pmet_HMR_6448 [mitochondria] → 9-carboxy-gamma-tocotrienol [mitochondria] + acetyl-CoA [mitochondria] + AMP [mitochondria] + 2 H+ [mitochondria] + H2O2 [mitochondria] + NADH [mitochondria] + PPi [mitochondria]
   Genes: SLC27A1

83. (No11)
   1.4172e-06 prot_P51659 [extracellular] + pmet_HMR_6448 [mitochondria] → 9-carboxy-gamma-tocotrienol [mitochondria] + acetyl-CoA [mitochondria] + AMP [mitochondria] + 2 H+ [mitochondria] + H2O2 [mitochondria] + NADH [mitochondria] + PPi [mitochondria]
   Genes: HSD17B4

84. (No12)
   1.8769e-05 prot_P55084 [extracellular] + pmet_HMR_6448 [mitochondria] → 9-carboxy-gamma-tocotrienol [mitochondria] + acetyl-CoA [mitochondria] + AMP [mitochondria] + 2 H+ [mitochondria] + H2O2 [mitochondria] + NADH [mitochondria] + PPi [mitochondria]
   Genes: HADHB

85. (No13)
   1.5288e-07 prot_Q16836 [extracellular] + pmet_HMR_6448 [mitochondria] → 9-carboxy-gamma-tocotrienol [mitochondria] + acetyl-CoA [mitochondria] + AMP [mitochondria] + 2 H+ [mitochondria] + H2O2 [mitochondria] + NADH [mitochondria] + PPi [mitochondria]
   Genes: HADH

86. (No14)
   4.6296e-05 prot_Q5K4L6 [extracellular] + pmet_HMR_6448 [mitochondria] → 9-carboxy-gamma-tocotrienol [mitochondria] + acetyl-CoA [mitochondria] + AMP [mitochondria] + 2 H+ [mitochondria] + H2O2 [mitochondria] + NADH [mitochondria] + PPi [mitochondria]
   Genes: SLC27A3

87. (No15)
   4.6296e-05 prot_Q4L235 [extracellular] + pmet_HMR_6448 [mitochondria] → 9-carboxy-gamma-tocotrienol [mitochondria] + acetyl-CoA [mitochondria] + AMP [mitochondria] + 2 H+ [mitochondria] + H2O2 [mitochondria] + NADH [mitochondria] + PPi [mitochondria]
   Genes: AASDH

88. (No16)
   12.8601 prot_Q15067 [extracellular] + pmet_HMR_6448 [mitochondria] → 9-carboxy-gamma-tocotrienol [mitochondria] + acetyl-CoA [mitochondria] + AMP [mitochondria] + 2 H+ [mitochondria] + H2O2 [mitochondria] + NADH [mitochondria] + PPi [mitochondria]
   Genes: ACOX1

89. (No17)
   4.6296e-05 prot_Q96CM8 [extracellular] + pmet_HMR_6448 [mitochondria] → 9-carboxy-gamma-tocotrienol [mitochondria] + acetyl-CoA [mitochondria] + AMP [mitochondria] + 2 H+ [mitochondria] + H2O2 [mitochondria] + NADH [mitochondria] + PPi [mitochondria]
   Genes: ACSF2

90. (No18)
   4.6296e-05 prot_Q6P1M0 [extracellular] + pmet_HMR_6448 [mitochondria] → 9-carboxy-gamma-tocotrienol [mitochondria] + acetyl-CoA [mitochondria] + AMP [mitochondria] + 2 H+ [mitochondria] + H2O2 [mitochondria] + NADH [mitochondria] + PPi [mitochondria]
   Genes: SLC27A4

91. (No19)
   1.8769e-05 prot_P42765 [extracellular] + pmet_HMR_6448 [mitochondria] → 9-carboxy-gamma-tocotrienol [mitochondria] + acetyl-CoA [mitochondria] + AMP [mitochondria] + 2 H+ [mitochondria] + H2O2 [mitochondria] + NADH [mitochondria] + PPi [mitochondria]
   Genes: ACAA2

92. (No20)
   1.0175e-05 prot_P42126 [extracellular] + pmet_HMR_6448 [mitochondria] → 9-carboxy-gamma-tocotrienol [mitochondria] + acetyl-CoA [mitochondria] + AMP [mitochondria] + 2 H+ [mitochondria] + H2O2 [mitochondria] + NADH [mitochondria] + PPi [mitochondria]
   Genes: ECI1

93. (No21)
   4.6296e-05 prot_Q4G176 [extracellular] + pmet_HMR_6448 [mitochondria] → 9-carboxy-gamma-tocotrienol [mitochondria] + acetyl-CoA [mitochondria] + AMP [mitochondria] + 2 H+ [mitochondria] + H2O2 [mitochondria] + NADH [mitochondria] + PPi [mitochondria]
   Genes: ACSF3

94. (No22)
   8.4175e-07 prot_Q86TX2 [extracellular] + pmet_HMR_6448 [mitochondria] → 9-carboxy-gamma-tocotrienol [mitochondria] + acetyl-CoA [mitochondria] + AMP [mitochondria] + 2 H+ [mitochondria] + H2O2 [mitochondria] + NADH [mitochondria] + PPi [mitochondria]
   Genes: ACOT1

95. (No23)
   1.0175e-05 prot_O75521 [extracellular] + pmet_HMR_6448 [mitochondria] → 9-carboxy-gamma-tocotrienol [mitochondria] + acetyl-CoA [mitochondria] + AMP [mitochondria] + 2 H+ [mitochondria] + H2O2 [mitochondria] + NADH [mitochondria] + PPi [mitochondria]
   Genes: ECI2

96. (No24)
   4.5612e-06 prot_Q9UHK6 [extracellular] + pmet_HMR_6448 [mitochondria] → 9-carboxy-gamma-tocotrienol [mitochondria] + acetyl-CoA [mitochondria] + AMP [mitochondria] + 2 H+ [mitochondria] + H2O2 [mitochondria] + NADH [mitochondria] + PPi [mitochondria]
   Genes: AMACR

97. (No25)
   6.4094e-05 prot_Q9NUI1 [extracellular] + pmet_HMR_6448 [mitochondria] → 9-carboxy-gamma-tocotrienol [mitochondria] + acetyl-CoA [mitochondria] + AMP [mitochondria] + 2 H+ [mitochondria] + H2O2 [mitochondria] + NADH [mitochondria] + PPi [mitochondria]
   Genes: DECR2

98. HMR_6470
   13-carboxy-gamma-tocopherol + ATP + CoA + 2 H2O + NAD+ + O2 → 11-carboxy-gamma-chromanol + AMP + 2 H+ + H2O2 + NADH + PPi + propanoyl-CoA  (mitochondria)

99. (arm)
   11-carboxy-gamma-chromanol + ATP + CoA + 2 H2O + NAD+ + O2 → pmet_HMR_6471  (mitochondria)
   Genes: ACAA1 or HSD17B10 or HADHA or ACOX3 or ACOT7 or ACOT8 or ACOT2 or ECHS1 or SLC27A1 or HSD17B4 or HADHB or HADH or SLC27A3 or AASDH or ACOX1 or ACSF2 or SLC27A4 or ACAA2 or ACSF3 or ACOT1 or AMACR

100. (No1)
   1.8769e-05 prot_P09110 [extracellular] + pmet_HMR_6471 [mitochondria] → 9-carboxy-gamma-chromanol [mitochondria] + acetyl-CoA [mitochondria] + AMP [mitochondria] + 2 H+ [mitochondria] + H2O2 [mitochondria] + NADH [mitochondria] + PPi [mitochondria]
   Genes: ACAA1

101. (arm)
   9-carboxy-gamma-chromanol + ATP + CoA + 2 H2O + NAD+ + O2 → pmet_HMR_6472  (mitochondria)
   Genes: ACAA1 or HSD17B10 or HADHA or ACOX3 or ACOT7 or ACOT8 or ACOT2 or ECHS1 or SLC27A1 or HSD17B4 or HADHB or HADH or SLC27A3 or AASDH or ACOX1 or ACSF2 or SLC27A4 or ACAA2 or ACSF3 or ACOT1 or AMACR

102. (No1)
   1.8769e-05 prot_P09110 [extracellular] + pmet_HMR_6472 [mitochondria] → 7-carboxy-gamma-chromanol [mitochondria] + AMP [mitochondria] + 2 H+ [mitochondria] + H2O2 [mitochondria] + NADH [mitochondria] + PPi [mitochondria] + propanoyl-CoA [mitochondria]
   Genes: ACAA1

103. (arm)
   7-carboxy-gamma-chromanol + ATP + CoA + 2 H2O + NAD+ + O2 → pmet_HMR_6473  (mitochondria)
   Genes: ACAA1 or HSD17B10 or HADHA or ACOX3 or ACOT7 or ACOT8 or ACOT2 or ECHS1 or SLC27A1 or HSD17B4 or HADHB or HADH or SLC27A3 or AASDH or ACOX1 or ACSF2 or SLC27A4 or ACAA2 or ACSF3 or ACOT1 or AMACR

104. (No1)
   1.8769e-05 prot_P09110 [extracellular] + pmet_HMR_6473 [mitochondria] → 5-carboxy-gamma-chromanol [mitochondria] + acetyl-CoA [mitochondria] + AMP [mitochondria] + 2 H+ [mitochondria] + H2O2 [mitochondria] + NADH [mitochondria] + PPi [mitochondria]
   Genes: ACAA1

105. (No2)
   1.5288e-07 prot_Q99714 [extracellular] + pmet_HMR_6473 [mitochondria] → 5-carboxy-gamma-chromanol [mitochondria] + acetyl-CoA [mitochondria] + AMP [mitochondria] + 2 H+ [mitochondria] + H2O2 [mitochondria] + NADH [mitochondria] + PPi [mitochondria]
   Genes: HSD17B10

106. (No3)
   2.3837e-06 prot_P40939 [extracellular] + pmet_HMR_6473 [mitochondria] → 5-carboxy-gamma-chromanol [mitochondria] + acetyl-CoA [mitochondria] + AMP [mitochondria] + 2 H+ [mitochondria] + H2O2 [mitochondria] + NADH [mitochondria] + PPi [mitochondria]
   Genes: HADHA

107. (No4)
   12.8601 prot_O15254 [extracellular] + pmet_HMR_6473 [mitochondria] → 5-carboxy-gamma-chromanol [mitochondria] + acetyl-CoA [mitochondria] + AMP [mitochondria] + 2 H+ [mitochondria] + H2O2 [mitochondria] + NADH [mitochondria] + PPi [mitochondria]
   Genes: ACOX3

Subsystem: Vitamin E metabolism